AGORA2 Escherichia coli FRIK1997: Nitrogen metabolism
Organism: Escherichia coli FRIK1997
4 reactions and 4 genes.

1. NADH:hydroxylamine oxidoreductase (HAMNOR)
   H2O + NAD+ + Ammonium ⇌ 2 H+ + Hydroxylamine + NADH  (cytosol)
   Genes: BC48_RS05870 or WP_000458817.1

2. nitric oxide dioxygenase (NODOx), EC 1.14.12.17
   NADH + 2 Nitric oxide + 2 O2 → H+ + NAD+ + 2 Nitrate  (cytosol)
   Genes: 1005480.3.3484_88.peg

3. nitric oxide dioxygenase (NODOy), EC 1.14.12.17
   NADPH + 2 Nitric oxide + 2 O2 → H+ + NADP+ + 2 Nitrate  (cytosol)
   Genes: 1005480.3.3484_88.peg

4. Ureidoglycolate hydrolase (UGLYCH), EC 3.5.3.19
   H2O + 2 H+ + (-)-Ureidoglycolate → CO2 + glyoxylate + 2 Ammonium  (cytosol)
   Genes: BC48_RS03670